# Mannose type O-glycan biosynthesis - Synechococcus sp. JA-2-3B'a(2-13)
KEGG pathway cyb00515
Organism: Synechococcus sp. JA-2-3B'a(2-13) (Prokaryotes > Bacteria > Cyanobacteriota > Synechococcus)
Derived from the reference map by orthology, which does not show that the pathway is active here.
Class: Metabolism > Glycan biosynthesis and metabolism

Reactions:
- Dolichyl phosphate D-mannose + [Protein]-L-serine => (Man)1 (Ser/Thr)1. Dolichyl phosphate D-mannose + [Protein]-L-serine <=> Dolichyl phosphate + G13027 (R07620, EC 2.4.1.109). Catalysed by dolichyl-phosphate-mannose-protein mannosyltransferase: CYB_0649.
